Tyrosine metabolism in an organism or community that the file does not name
Subsystem of 230_or_mb1_mdr_rdr_dp_mb2_lib_bz_fix (JorgeAEP/JorgeEspejel_MasterThesis), a genome-scale metabolic model of an organism or community that the file does not name. It holds 6 reactions and 3 genes.
The model file names no subsystems; reactions are grouped by the subsystem or pathway that their identifiers have in BiGG, VMH, KEGG or MetaCyc, so a group may be only a fragment of its pathway.

1. 4 Hydroxyphenylpyruvateoxygen oxidoreductase (34HPPOR), EC 1.13.11.27
   3-(4-Hydroxyphenyl)pyruvate + O2 -> CO2 + Homogentisate  (cytosol)
   Genes: OLAFBI_02793
   Rhea 16189, 16190; KEGG R02521; MetaNetX MNXR94843

2. Homogentisateoxygen 1 2 oxidoreductase  decyclizing (HGNTOR), EC 1.13.11.5
   Homogentisate + O2 -> 4 Maleylacetoacetate + H+  (cytosol)
   Rhea 15449, 15450; KEGG R02519; MetaNetX MNXR100628

3. Maleylacetoacetate isomerase (MACACI), EC 5.2.1.2
   4 Maleylacetoacetate -> 4 Fumarylacetoacetate  (cytosol)
   Rhea 14817, 14818; KEGG R03181; MetaNetX MNXR101325

4. Fumarylacetoacetase (FUMAC), EC 3.7.1.2
   4 Fumarylacetoacetate + H2O -> Acetoacetate + Fumarate + H+  (cytosol)
   Genes: OLAFBI_00186
   Rhea 10244, 10245; KEGG R01364; MetaNetX MNXR99706

5. 2-hydroxyhepta-2,4-diene-1,7-dioate isomerase (HHDDI)
   2-Hydroxyhepta-2-4-dienedioate <-> 2-Oxohept-3-ene-1,7-dioate  (cytosol)
   Genes: OLAFBI_00865
   MetaNetX MNXR143163

6. 2-oxo-hept-3-ene-1,7-dioate hydratase (OHEDH), EC 4.2.1.-
   2-Oxohept-3-ene-1,7-dioate + H2O -> 2,4-Dihydroxyhept-2-enedioate  (cytosol)
   KEGG R04132; MetaNetX MNXR143260